AGORA 1.03 Burkholderiales bacterium 1_1_47: Valine, leucine, and isoleucine metabolism
Organism: Burkholderiales bacterium 1_1_47
20 reactions and 12 genes.

1. dihydroxy-acid dehydratase (2,3-dihydroxy-3-methylbutanoate), EC 4.2.1.9
   (R)-2,3-Dihydroxy-3-methylbutanoate -> 3-methyl-2-oxobutanoate + Water  (cytosol)
   Genes: 469610.4.peg.1893

2. 3-methyl-2-oxobutanoate synthase
   3-Carboxy-3-hydroxy-4-methylpentanoate + Coenzyme A + proton <-> 3-methyl-2-oxobutanoate + Acetyl-CoA + Water  (cytosol)
   Genes: 469610.4.peg.717

3. Valine Transaminase, EC 2.6.1.42, 2.6.1.6
   2-Oxoglutarate + L-valine <-> 3-methyl-2-oxobutanoate + L-glutamate(1-)  (cytosol)
   Genes: 469610.4.peg.1671 and 469610.4.peg.1672

4. Isoleucine Transaminase, EC 2.6.1.42
   2-Oxoglutarate + L-isoleucine <-> 3-methyl-2-oxopentanoate + L-glutamate(1-)  (cytosol)
   Genes: 469610.4.peg.1671 and 469610.4.peg.1672

5. Leucine Transaminase, EC 2.6.1.42, 2.6.1.6, 2.6.1.67
   2-Oxoglutarate + L-leucine <-> 4-methyl-2-oxopentanoate + L-glutamate(1-)  (cytosol)
   Genes: 469610.4.peg.1671 and 469610.4.peg.1672

6. 3-isopropylmalate dehydrogenase (EC 1.1.1.85)
   3-Carboxy-2-hydroxy-4-methylpentanoate + Nicotinamide adenine dinucleotide <-> 3-Carboxy-4-methyl-2-oxopentanoate + proton + Nicotinamide adenine dinucleotide - reduced  (cytosol)
   Genes: 469610.4.peg.624

7. 2-Oxo-4-methyl-3-carboxypentanoate decarboxylation, EC 1.1.1.85
   3-Carboxy-4-methyl-2-oxopentanoate + proton -> 4-methyl-2-oxopentanoate + carbon dioxide  (cytosol)

8. 3-isopropylmalate dehydratase, EC 4.2.1.33
   3-Carboxy-2-hydroxy-4-methylpentanoate <-> 2-Isopropylmaleate + Water  (cytosol)
   Genes: (469610.4.peg.1878 and 469610.4.peg.1879) or (469610.4.peg.622 and 469610.4.peg.623)

9. 2-isopropylmalate hydratase, EC 4.2.1.33
   2-Isopropylmaleate + Water <-> 3-Carboxy-3-hydroxy-4-methylpentanoate  (cytosol)
   Genes: (469610.4.peg.1878 and 469610.4.peg.1879) or (469610.4.peg.622 and 469610.4.peg.623)

10. ketol-acid reductoisomerase (2,3-dihydroxy-3-methylbutanoate), EC 1.1.1.383, 1.1.1.86
   (R)-2,3-Dihydroxy-3-methylbutanoate + Nicotinamide adenine dinucleotide phosphate <-> (S)-2-Acetolactate + proton + Nicotinamide adenine dinucleotide phosphate - reduced  (cytosol)
   Genes: 469610.4.peg.2013

11. 2-Acetolactate pyruvate-lyase (carboxylating), EC 2.2.1.6
   (S)-2-Acetolactate + Thiamine diphosphate <-> Hydroxy ethyl Thiamin diphosphate + pyruvate  (cytosol)
   Genes: 469610.4.peg.2011 and 469610.4.peg.2012

12. (S)-2-Aceto-2-hydroxybutanoate pyruvate-lyase (carboxylating)
   2-Oxobutanoate + Hydroxy ethyl Thiamin diphosphate <-> (S)-2-Aceto-2-hydroxybutanoate + Thiamine diphosphate  (cytosol)
   Genes: 469610.4.peg.2011 and 469610.4.peg.2012

13. (S)-2-Aceto-2-hydroxybutanoate isomerase
   (S)-2-Aceto-2-hydroxybutanoate <-> (R)-3-Hydroxy-3-methyl-2-oxopentanoate  (cytosol)
   Genes: 469610.4.peg.2013

14. (R)-2,3-Dihydroxy-3-methylpentanoate:NADP+ oxidoreductase
   (R)-2,3-Dihydroxy-3-methylpentanoate + Nicotinamide adenine dinucleotide phosphate <-> (R)-3-Hydroxy-3-methyl-2-oxopentanoate + proton + Nicotinamide adenine dinucleotide phosphate - reduced  (cytosol)
   Genes: 469610.4.peg.2013

15. ketol-acid reductoisomerase (2-Acetolactate), EC 1.1.1.86
   (S)-2-Aceto-2-hydroxybutanoate + proton + Nicotinamide adenine dinucleotide phosphate - reduced <-> (R)-2,3-Dihydroxy-3-methylpentanoate + Nicotinamide adenine dinucleotide phosphate  (cytosol)
   Genes: 469610.4.peg.2013

16. Dihydroxy-acid dehydratase (2,3-dihydroxy-3-methylpentanoate), EC 4.2.1.9
   (R)-2,3-Dihydroxy-3-methylpentanoate -> 3-methyl-2-oxopentanoate + Water  (cytosol)
   Genes: 469610.4.peg.1893

17. pyruvatethiamin diphosphate acetaldehydetransferase
   proton + pyruvate + Thiamine diphosphate -> carbon dioxide + Hydroxy ethyl Thiamin diphosphate  (cytosol)
   Genes: 469610.4.peg.2011 and 469610.4.peg.2012

18. Lipoamide synthase
   S-Acetyldihydrolipoamide + Thiamine diphosphate -> Hydroxy ethyl Thiamin diphosphate + lipoamide  (cytosol)

19. (S)-2-Acetolactate isomerase
   (S)-2-Acetolactate <-> 2-Oxo-3-hydroxyisovalerate  (cytosol)
   Genes: 469610.4.peg.2013

20. ketol-acid reductoisomerase (2,3-dihydroxy-3-methylbutanoate)
   (R)-2,3-Dihydroxy-3-methylbutanoate + Nicotinamide adenine dinucleotide phosphate <-> 2-Oxo-3-hydroxyisovalerate + proton + Nicotinamide adenine dinucleotide phosphate - reduced  (cytosol)
   Genes: 469610.4.peg.2013

Genes: 469610.4.peg.2013, 469610.4.peg.717, 469610.4.peg.2011, 469610.4.peg.2012, 469610.4.peg.1893, 469610.4.peg.1671, 469610.4.peg.1672, 469610.4.peg.624, 469610.4.peg.1878, 469610.4.peg.1879, 469610.4.peg.622, 469610.4.peg.623